One subsystem of Model Exported from COBRA Toolbox (emilpaulitz/PCM), a genome-scale metabolic model of Arabidopsis thaliana: 8 reactions and 8 genes.

- NADP+ + Isocitrate ⇌ NADPH + CO2, carbon dioxide + alpha-Ketoglutarate, 2-Oxoglutarate in the chloroplast. Isocitrate:NADP+ oxidoreductase (decarboxylating) (EC 1.1.1.42), encoded by lcl_NC_016135.3_prot_XP_003581407.1_1845.
- NADPH + H+, proton + Glutathione disulfide → NADP+ + 2 Glutathione in the chloroplast. glutathione:NADP+ oxidoreductase (EC 1.8.1.7), encoded by LOC100836968.
- Hydrogen peroxide + 2 Glutathione → 2 H2O, water + Glutathione disulfide in the chloroplast. glutathione:hydrogen-peroxide oxidoreductase (EC 1.11.1.9), encoded by GPX7 [At4g31870]. Imported from aragem model, gpr from Uniprot
- H2O, water + Cys-Gly → Glycine + Cysteine in the chloroplast. L-cysteinylglycine dipeptidase (EC 3.4.11.1, 3.4.11.2, 3.4.11.23, 3.4.13.-), encoded by AT4G30910 [At4g30910] or LAP2 [At4g30920]. Imported from aragem model, gpr from Uniprot
- Adenosine 5-triphosphate + Glycine + gamma-L-Glutamyl-L-cysteine → Adenosine 5-diphosphate + Orthophosphate + Glutathione + 2 H+, proton in the chloroplast. gamma-L-glutamyl-L-cysteine:glycine ligase (ADP-forming) (EC 6.3.2.3), encoded by GSH2 [At5g27380]. Imported from aragem model, gpr from Uniprot
- 2 Glutathione + Dehydroascorbate → Ascorbate + Glutathione disulfide in the chloroplast. glutathione:dehydroascorbate oxidoreductase (EC 1.8.5.1), encoded by DHAR3 [At5g16710]. Imported from aragem model, gpr from Uniprot
- H2O, water + Glutathione → Glutamate + Cys-Gly in the chloroplast. glutathione gamma-glutamylaminopeptidase (EC 3.4.19.13), encoded by unknown gene. Evidence and GPR from Uniprot or BRENDA
- Adenosine 5-triphosphate + Glutamate + Cysteine → Adenosine 5-diphosphate + Orthophosphate + gamma-L-Glutamyl-L-cysteine in the chloroplast. L-glutamate:L-cysteine gamma-ligase (ADP-forming) (EC 6.3.2.2), encoded by lcl_NC_016132.3_prot_XP_003569058.1_5101.

Subsystem: Glutathione metabolism